Biosynthesis of nucleotide sugars - Sinocyclocheilus grahami (golden-line barbel)
KEGG pathway sgh01250
Organism: Sinocyclocheilus grahami (golden-line barbel) (Eukaryotes > Animals > Fishes > Cypriniformes)
The steps and any description are KEGG's general ones. This genome's genes are matched to them by orthology.
Class: Pathway map

## CMP-Neu5Ac/Neu5Gc biosynthesis, animals, UDP-GlcNAc => CMP-Neu5Ac => CMP-Neu5Gc (module M00955, complete in this genome)
1. UDP-N-acetyl-alpha-D-glucosamine => N-Acetyl-D-mannosamine. UDP-N-acetyl-alpha-D-glucosamine + H2O <=> N-Acetyl-D-mannosamine + UDP (R00414, EC 3.2.1.183). Catalysed by bifunctional UDP-N-acetylglucosamine 2-epimerase / N-acetylmannosamine kinase: 107557951, 107576137.
2. N-Acetyl-D-mannosamine => N-Acetyl-D-mannosamine 6-phosphate. ATP + N-Acetyl-D-mannosamine <=> ADP + N-Acetyl-D-mannosamine 6-phosphate (R02705, EC 2.7.1.60). Catalysed by bifunctional UDP-N-acetylglucosamine 2-epimerase / N-acetylmannosamine kinase: 107557951, 107576137.
3. N-Acetyl-D-mannosamine 6-phosphate => N-Acetylneuraminate 9-phosphate. N-Acetylneuraminate 9-phosphate + Orthophosphate <=> N-Acetyl-D-mannosamine 6-phosphate + Phosphoenolpyruvate + H2O (R04435, EC 2.5.1.56, 2.5.1.57). Catalysed by sialic acid synthase: 107557947, 107566238, nansb (107566239).
4. N-Acetylneuraminate 9-phosphate => N-Acetylneuraminate. N-Acetylneuraminate 9-phosphate + H2O <=> N-Acetylneuraminate + Orthophosphate (R01805, EC 3.1.3.29). Catalysed by N-acylneuraminate-9-phosphatase: nanp (107549144), 107586073.
5. N-Acetylneuraminate <=> CMP-N-acetylneuraminate. CTP + N-Acetylneuraminate <=> Diphosphate + CMP-N-acetylneuraminate (R01117, EC 2.7.7.43). Catalysed by N-acylneuraminate/3-deoxy-D-glycero-D-galacto-nononate cytidylyltransferase: 107561146, cmasb (107566237), 107583561, 107587160.
6. CMP-N-acetylneuraminate <=> CMP-N-glycoloylneuraminate. CMP-N-acetylneuraminate + 2 Ferrocytochrome b5 + Oxygen + 2 H+ <=> CMP-N-glycoloylneuraminate + 2 Ferricytochrome b5 + H2O (R01115, EC 1.14.18.2). Catalysed by CMP-N-acetylneuraminate monooxygenase: cmah (107555874), 107590555.

## UDP-GlcNAc biosynthesis, eukaryotes, Fru-6P => UDP-GlcNAc (module M00892, complete in this genome)
1. D-Fructose 6-phosphate => D-Glucosamine 6-phosphate. L-Glutamine + D-Fructose 6-phosphate <=> L-Glutamate + D-Glucosamine 6-phosphate (R00768, EC 2.6.1.16). Catalysed by glutamine---fructose-6-phosphate transaminase (isomerizing): gfpt1 (107553119), 107562636, 107566211, 107590059.
2. D-Glucosamine 6-phosphate => N-Acetyl-D-glucosamine 6-phosphate. Acetyl-CoA + D-Glucosamine 6-phosphate <=> CoA + N-Acetyl-D-glucosamine 6-phosphate (R02058, EC 2.3.1.4). Catalysed by glucosamine-phosphate N-acetyltransferase: 107564993, gnpnat1 (107583462).
3. N-Acetyl-D-glucosamine 6-phosphate <=> N-Acetyl-alpha-D-glucosamine 1-phosphate (R08193, EC 5.4.2.3). Catalysed by phosphoacetylglucosamine mutase: 107579473, 107583966.
4. N-Acetyl-alpha-D-glucosamine 1-phosphate => UDP-N-acetyl-alpha-D-glucosamine. UTP + N-Acetyl-alpha-D-glucosamine 1-phosphate <=> Diphosphate + UDP-N-acetyl-alpha-D-glucosamine (R00416, EC 2.7.7.23). Catalysed by UDP-N-acetylglucosamine/UDP-N-acetylgalactosamine diphosphorylase: uap1 (107551035), 107587443, 107594627, uap1l1 (107598388).

## UDP-Glc biosynthesis, Glc => UDP-Glc (module M00549, complete in this genome)
1. alpha-D-Glucose => alpha-D-Glucose 6-phosphate. ATP + alpha-D-Glucose <=> ADP + alpha-D-Glucose 6-phosphate (R01786, EC 2.7.1.1, 2.7.1.2). Catalysed by hexokinase: hkdc1 (107563038), 107563061, 107576813, hk2 (107599625), 107601780, 107601832; glucokinase: gck (107550933), 107554418.
2. alpha-D-Glucose 6-phosphate => D-Glucose 1-phosphate. D-Glucose 1-phosphate <=> alpha-D-Glucose 6-phosphate (R00959, EC 5.4.2.2). Catalysed by phosphoglucomutase: 107556550, 107559363, 107591179, 107593886; phosphoglucomutase / phosphopentomutase: 107551595, 107591526.
3. D-Glucose 1-phosphate => UDP-glucose. UTP + D-Glucose 1-phosphate <=> Diphosphate + UDP-glucose (R00289, EC 2.7.7.9). Catalysed by UTP--glucose-1-phosphate uridylyltransferase: ugp2a (107583188), 107583292, ugp2b (107583564), 107594446.

## GDP-Man biosynthesis, Man => GDP-Man (module M01015, complete in this genome)
1. D-Mannose => D-Mannose 6-phosphate. ATP + D-Mannose <=> ADP + D-Mannose 6-phosphate (R01326, EC 2.7.1.1). Catalysed by hexokinase: hkdc1, 107563061, 107576813, hk2, 107601780, 107601832.
2. D-Mannose 6-phosphate <=> D-Mannose 1-phosphate (R01818, EC 5.4.2.8). Catalysed by phosphomannomutase: pmm1 (107563738), pmm1 (107572277), 107590721.
3. D-Mannose 1-phosphate => GDP-mannose. GTP + D-Mannose 1-phosphate <=> Diphosphate + GDP-mannose (R00885, EC 2.7.7.13). Catalysed by mannose-1-phosphate guanylyltransferase: 107555420, gmppaa (107556449), 107566312, gmppb (107588415).

## UDP-Gal biosynthesis, Gal => UDP-Gal (module M00554, complete in this genome)
1. alpha-D-Galactose => alpha-D-Galactose 1-phosphate. ATP + alpha-D-Galactose <=> ADP + alpha-D-Galactose 1-phosphate (R01092, EC 2.7.1.6). Catalysed by galactokinase: galk1 (107565784), 107581646.
2. alpha-D-Galactose 1-phosphate => UDP-alpha-D-galactose. UDP-glucose + alpha-D-Galactose 1-phosphate <=> D-Glucose 1-phosphate + UDP-alpha-D-galactose (R00955, EC 2.7.7.12). Catalysed by UDPglucose--hexose-1-phosphate uridylyltransferase: 107554847.

## GDP-L-Fuc biosynthesis, GDP-Man => GDP-L-Fuc (module M01016, complete in this genome)
1. GDP-mannose => GDP-4-dehydro-6-deoxy-D-mannose. GDP-mannose <=> GDP-4-dehydro-6-deoxy-D-mannose + H2O (R00888, EC 4.2.1.47). Catalysed by GDPmannose 4,6-dehydratase: gmds (107555774), 107556133.
2. GDP-4-dehydro-6-deoxy-D-mannose => GDP-L-fucose. GDP-L-fucose + NADP+ <=> GDP-4-dehydro-6-deoxy-D-mannose + NADPH + H+ (R05692, EC 1.1.1.271). Catalysed by GDP-L-fucose synthase: 107559101, 107559102, tsta3 (107567026).

## GDP-L-Fuc biosynthesis, L-Fuc => GDP-L-Fuc (module M01001, complete in this genome)
1. L-Fucose => L-Fucose 1-phosphate. ATP + L-Fucose <=> ADP + L-Fucose 1-phosphate (R03161, EC 2.7.1.52). Catalysed by fucokinase: fcsk (107559996).
2. L-Fucose 1-phosphate => GDP-L-fucose. GTP + L-Fucose 1-phosphate <=> Diphosphate + GDP-L-fucose (R01951, EC 2.7.7.30). Catalysed by fucose-1-phosphate guanylyltransferase: 107548491, 107585822.

## UDP-Xyl/L-Ara biosynthesis, UDP-Glc => UDP-Xyl => UDP-L-Ala (module M00997, partly present)
1. UDP-glucose => UDP-glucuronate. UDP-glucose + H2O + 2 NAD+ <=> UDP-glucuronate + 2 NADH + 2 H+ (R00286, EC 1.1.1.22). Catalysed by UDPglucose 6-dehydrogenase: ugdh (107548307).
2. UDP-glucuronate => UDP-D-xylose. UDP-glucuronate <=> UDP-D-xylose + CO2 (R01384, EC 4.1.1.35). Catalysed by UDP-glucuronate decarboxylase: 107551074, 107602881.
3. UDP-D-xylose <=> UDP-L-arabinose. Reaction R01473. No gene is listed for this step.

## UDP-GlcA biosynthesis, myo-inositol => GlcA => UDP-GlcA (module M00994, partly present)
1. myo-Inositol => D-Glucuronate. myo-Inositol + Oxygen <=> D-Glucuronate + H2O (R01184, EC 1.13.99.1). Catalysed by inositol oxygenase: miox (107564900), 107600622.
2. D-Glucuronate => D-Glucuronate 1-phosphate. ATP + D-Glucuronate <=> ADP + D-Glucuronate 1-phosphate (R01476, EC 2.7.1.43). Catalysed by glucuronokinase: 107578515, gkup (107586304), 107601708.
3. D-Glucuronate 1-phosphate => UDP-glucuronate. Reaction R01381. No gene is listed for this step.

## Further reactions
  dTDP-glucose => dTDP-4-oxo-6-deoxy-D-glucose. dTDP-glucose <=> dTDP-4-oxo-6-deoxy-D-glucose + H2O (R06513, EC 4.2.1.46). Catalysed by dTDP-glucose 4,6-dehydratase: 107564837.
  D-Fructose 6-phosphate <=> D-Mannose 6-phosphate. D-Mannose 6-phosphate <=> D-Fructose 6-phosphate (R00772, EC 5.3.1.8). Catalysed by mannose-6-phosphate isomerase: mpi (107549577).
  N-Acetyl-alpha-D-galactosamine 1-phosphate => UDP-N-acetyl-D-galactosamine. UTP + N-Acetyl-alpha-D-galactosamine 1-phosphate <=> Diphosphate + UDP-N-acetyl-D-galactosamine (R10183, EC 2.7.7.83). Catalysed by UDP-N-acetylglucosamine/UDP-N-acetylgalactosamine diphosphorylase: uap1, 107587443, 107594627, uap1l1.
  D-Mannose 6-phosphate => 3-Deoxy-D-glycero-D-galacto-non-2-ulopyranosonate 9-phosphate. Phosphoenolpyruvate + D-Mannose 6-phosphate + H2O <=> 3-Deoxy-D-glycero-D-galacto-non-2-ulopyranosonate 9-phosphate + Orthophosphate (R11439, EC 2.5.1.132). Catalysed by sialic acid synthase: 107557947, 107566238, nansb.
  3-Deoxy-D-glycero-D-galacto-non-2-ulopyranosonate => CMP-3-deoxy-D-glycero-D-galacto-non-2-ulopyranosonate. CTP + 3-Deoxy-D-glycero-D-galacto-non-2-ulopyranosonate <=> Diphosphate + CMP-3-deoxy-D-glycero-D-galacto-non-2-ulopyranosonate (R11441, EC 2.7.7.92). Catalysed by N-acylneuraminate/3-deoxy-D-glycero-D-galacto-nononate cytidylyltransferase: 107561146, cmasb, 107583561, 107587160.
  N-Acetyl-D-glucosamine => N-Acetyl-D-glucosamine 6-phosphate. ATP + N-Acetyl-D-glucosamine <=> ADP + N-Acetyl-D-glucosamine 6-phosphate (R01201, EC 2.7.1.59). Catalysed by N-acetylglucosamine kinase: nagk (107583278).
  UDP-glucose <=> UDP-alpha-D-galactose (R00291, EC 5.1.3.2). Catalysed by UDP-glucose 4-epimerase: 107583106, gale (107583591).
  alpha-D-Glucose 6-phosphate <=> D-Fructose 6-phosphate (R13199, EC 5.3.1.9). Catalysed by glucose-6-phosphate isomerase: 107555683, gpi (107570021).
  D-Fructose => D-Fructose 6-phosphate. ATP + D-Fructose <=> ADP + D-Fructose 6-phosphate (R00760, EC 2.7.1.1). Catalysed by hexokinase: hkdc1, 107563061, 107576813, hk2, 107601780, 107601832.
  D-Glucosamine => D-Glucosamine 6-phosphate. ATP + D-Glucosamine <=> ADP + D-Glucosamine 6-phosphate (R01961, EC 2.7.1.1). Catalysed by hexokinase: hkdc1, 107563061, 107576813, hk2, 107601780, 107601832.
  N-Acetyl-D-galactosamine => N-Acetyl-alpha-D-galactosamine 1-phosphate. N-Acetyl-D-galactosamine + ATP <=> N-Acetyl-alpha-D-galactosamine 1-phosphate + ADP (R08967, EC 2.7.1.157). Catalysed by N-acetylgalactosamine kinase: 107557993, 107589326.

## Modules complete in this genome
  UDP-Glc biosynthesis, Glc => UDP-Glc (M00549)
  UDP-Gal biosynthesis, Gal => UDP-Gal (M00554)
  UDP-GlcNAc biosynthesis, eukaryotes, Fru-6P => UDP-GlcNAc (M00892)
  CMP-Neu5Ac/Neu5Gc biosynthesis, animals, UDP-GlcNAc => CMP-Neu5Ac => CMP-Neu5Gc (M00955)
  GDP-L-Fuc biosynthesis, GDP-Man => GDP-L-Fuc (M01016)
  UDP-GlcNAc biosynthesis, GlcNAc => UDP-GlcNAc (M01003)
  GDP-Man biosynthesis, Man => GDP-Man (M01015)
  GDP-L-Fuc biosynthesis, L-Fuc => GDP-L-Fuc (M01001)
  GDP-Man biosynthesis, Fru-6P => GDP-Man (M01000)
